One subsystem of 649756.0 (lanl/friendlyNets), a genome-scale metabolic model of Anaerostipes hadrus: 11 reactions and 4 genes.
The model file names no subsystems; reactions are grouped by the subsystem or pathway that their identifiers have in BiGG, VMH, KEGG or MetaCyc, so a group may be only a fragment of its pathway.

- 2-Oxoglutarate + L-Tyrosine <=> L-Glutamate + p-hydroxyphenylpyruvate in the cytosol. L-Tyrosine:2-oxoglutarate aminotransferase (EC 2.6.1.1, 2.6.1.5, 2.6.1.57), encoded by CBL39409.1 or CBL39408.1 or CBL39408.1 or CBL39408.1 or CBL37534.1 or CBL37861.1.
- Chorismate => 4-Hydroxybenzoate + Pyruvate in the cytosol. chorismate pyruvate-lyase (4-hydroxybenzoate-forming) (EC 4.1.3.40), no gene assigned.
- 4-Hydroxybenzoate + Farnesylfarnesylgeraniol => 3-Octaprenyl-4-hydroxybenzoate + PPi + H+ in the cytosol. all-trans-octaprenyl-diphosphate:4-hydroxybenzoate 3-octaprenyltransferase (EC 2.5.1.-, 2.5.1.39), no gene assigned.
- Chorismate => Isochorismate in the cytosol. Chorismate hydroxymutase (EC 5.4.4.2, 5.4.99.6), no gene assigned.
- Isochorismate + 2-Oxoglutarate + H+ => CO2 + 2-Succinyl-5-enolpyruvyl-6-hydroxy-3-cyclohexene-1-carboxylate in the cytosol. 2-succinyl-5-enolpyruvyl-6-hydroxy-3-cyclohexene-1-carboxylate synthase (EC 2.2.1.9), no gene assigned.
- 2-Succinyl-5-enolpyruvyl-6-hydroxy-3-cyclohexene-1-carboxylate => SHCHC + Pyruvate in the cytosol. 2-succinyl-6-hydroxy-2,4-cyclohexadiene-1-carboxylate synthase (EC 4.2.99.20), no gene assigned.
- SHCHC => H2O + Succinylbenzoate in the cytosol. (1R,6R)-6-hydroxy-2-succinylcyclohexa-2,4-diene-1-carboxylate hydrolyase (2-succinylbenzoate-forming) (EC 4.2.1.113), no gene assigned.
- Succinylbenzoate + ATP + CoA => PPi + AMP + H+ + Succinylbenzoyl-CoA in the cytosol. O-Succinylbenzoate:CoA ligase (AMP-forming) (EC 6.2.1.26), no gene assigned.
- 2-Octaprenyl-6-methoxyphenol + NADPH + O2 => H2O + NADP + H+ + 2-Octaprenyl-6-methoxy-1,4-benzoquinone in the cytosol. rxn03396 (EC 1.14.13.-), no gene assigned.
- 2-Octaprenyl-6-methoxy-1,4-benzoquinone + S-Adenosyl-L-methionine => 2-Octaprenyl-3-methyl-6-methoxy-1,4-benzoquinone + S-Adenosyl-homocysteine + H+ in the cytosol. rxn03397_c0 (EC 2.1.1.201), no gene assigned.
- NADPH + O2 + H+ + 2-Octaprenyl-3-methyl-6-methoxy-1,4-benzoquinone => 2-Octaprenyl-3-methyl-5-hydroxy-6-methoxy-1,4-benzoquinone + H2O + NADP in the cytosol. 2-Octaprenyl-3-methyl-6-methoxy-1,4-benzoquinone ,NADPH2:oxygen oxidoreductase (EC 1.14.13.-), no gene assigned.

Genes: CBL39409.1, CBL39408.1, CBL37534.1, CBL37861.1

Subsystem: Ubiquinone and other terpenoid-quinone biosynthesis